One subsystem of AGORA2 Escherichia coli KTE27, a genome-scale metabolic model of Escherichia coli KTE27, version 2.01: 4 reactions and 7 genes.

reaction | equation | compartment | EC | gene rule | PMID
3alpha,7alpha,24-trihydroxy-5beta-cholestanoyl-CoA oxidoreductase (NAD) | 25(S)-trihydroxycoprostanoyl-CoA + NAD+ ⇌ 3a,7a-Dihydroxy-5b-24-oxocholestanoyl-CoA + H+ + NADH | cytosol | - | WEM_RS08755 or WEM_RS00700 | -
11-Deoxycorticosterone ketol-isomerase | 11-deoxycorticosterone ⇌ 20-Hydroxy-3-oxopregn-4-en-21-al | cytosol | - | WEM_RS06455 or WP_000724161.1 | -
20Alpha-Hydroxycholesterol, Hydrogen-Donor:Oxygen Oxidoreductase (17-Alpha-Hydroxylating) | 20-hydroxycholesterol + H+ + NADPH + O2 → 17Alpha,20Alpha-Dihydroxycholesterol + H2O + NADP+ | cytosol | 1.14.99.9 | WP_000105636.1 | -
Steryl-Sulfatase | 3beta-hydroxyandrost-5-en-17-one 3-sulfate(1-) + H2O → 3beta-hydroxyandrost-5-en-17-one + H+ + sulfate | cytosol | 3.1.6.2 | WEM_RS0125770 or WEM_RS28085 | -

Genes: WEM_RS08755, WEM_RS00700, WEM_RS06455, WP_000724161.1, WP_000105636.1, WEM_RS0125770, WEM_RS28085

Subsystem: Steroid metabolism